AGORA2 Helicobacter pylori Hp A 5: Reactions with no subsystem
Organism: Helicobacter pylori Hp A 5
1 reaction.

1. bio1
   0.0030965 10-Formyltetrahydrofolate + 0.0030965 2-Demethylmenaquinone 8 + 0.0030965 5-Methyltetrahydrofolate + 0.0030965 acyl carrier protein + 0.025011 Peptidoglycan polymer (n subunits) + 0.0030965 Adenosylcobalamin + 0.42793 L-alanine + 0.0030965 S-Adenosyl-L-methionine + 0.2467 L-arginine + 0.20083 L-asparagine + 0.20083 L-aspartate + 40.1102 ATP + 0.0030965 calcium(2+) + 0.0030965 Chloride + 0.010648 cardiolipin (tetraoctadecanoyl, n-C18:0) + 0.010648 cardiolipin (14-methyl-hexadecanoyl, anteiso-C17) + 0.010648 cardiolipin (15-methyl-hexadecanoyl, iso-C17) + 0.0030965 CoA + 0.0030965 Co2+ + 0.025011 core oligosaccharide lipid A + 0.084104 CTP + 0.0030965 Cu2+ + 0.076147 L-cysteine + 0.019483 dATP + 0.012562 dCTP + 0.012562 dGTP + DNA replication + 0.02504 dTDP-L-rhamnose + 0.019483 dTTP + 0.0030965 FAD + 0.0030965 Fe2+ + 0.0030965 Fe3+ + 0.21909 L-glutamine + 0.21909 L-glutamate + 0.50987 Glycine + 0.0030965 Reduced glutathione + 0.13541 GTP + 35.5403 H2O + 0.079264 L-histidine + 0.2418 L-isoleucine + 0.0030965 potassium + 0.02504 KDO(2)-lipid IV(A) with laurate + 0.37539 L-leucine + 0.28544 L-lysine + 0.1278 L-methionine + 0.0030965 magnesium + 0.0030965 Mn2+ + 0.0030965 Menaquinone 8 + 0.0030965 NAD+ + 0.0030965 NADP+ + 0.010648 phosphatidylethanolamine (dioctadecanoyl, n-C18:0) + 0.010648 Phosphatidylethanolamine (14-methyl-hexadecanoyl, anteiso-C17) + 0.010648 Phosphatidylethanolamine (15-methyl-hexadecanoyl, iso-C17) + 0.010648 Phosphatidylglycerol (dioctadecanoyl, n-C18:0) + 0.010648 Phosphatidylglycerol (14-methyl-hexadecanoyl, anteiso-C17) + 0.010648 Phosphatidylglycerol (15-methyl-hexadecanoyl, iso-C17) + 0.15452 L-phenylalanine + 0.0030965 Protoheme + 0.18435 L-proline + Protein biosynthesis + 0.0030965 Putrescine + 0.0030965 Pyridoxal 5-phosphate + 0.0030965 Ubiquinone-8 + 0.0030965 Riboflavin + RNA transcription + 0.17946 L-serine + 0.0030965 Siroheme + 0.0030965 sulfate + 0.0030965 Spermidine + 0.0030965 5,6,7,8-Tetrahydrofolate + 0.0030965 Thiamine diphosphate + 0.21107 L-threonine + 0.047202 L-tryptophan + 0.12068 L-tyrosine + 0.025011 Undecaprenyl diphosphate + 0.090832 UTP + 0.35223 L-valine + 0.0030965 Zinc => 0.025011 Peptidoglycan polymer (n-1 subunits) + 40 ADP + 0.0030965 apoprotein + Produced biomass + 0.0030965 Cobinamide + 0.0030965 5,6-Dimethylbenzimidazole + 40 H+ + 39.9969 phosphate + 0.48461 Diphosphate  (cytoplasm)